One subsystem of GCA_001729785.1 (dienerlab/2026_strain_course), a genome-scale metabolic model of an organism or community that the file does not name: 22 reactions and 5 genes.

1. Succinyl-CoA:acetyl-CoA C-acyltransferase, EC 2.3.1.16, 2.3.1.9
   CoA + 3-Oxoadipyl-CoA => Acetyl-CoA + Succinyl-CoA  (cytosol)
   Genes: CP017183_1_2038 or CP017183_1_3019 or CP017183_1_3497 or CP017183_1_4116

2. Acetyl-CoA:acetyl-CoA C-acetyltransferase, EC 2.3.1.16, 2.3.1.9
   2 Acetyl-CoA <=> CoA + Acetoacetyl-CoA  (cytosol)
   Genes: CP017183_1_2038 or CP017183_1_3019 or CP017183_1_3497 or CP017183_1_4116

3. acetyl-CoA:propanoyl-CoA 2-C-acetyltransferase, EC 2.3.1.16, 2.3.1.9
   Acetyl-CoA + Propionyl-CoA <=> CoA + 2-Methylacetoacetyl-CoA  (cytosol)
   Genes: CP017183_1_2038 or CP017183_1_3019 or CP017183_1_3497 or CP017183_1_4116

4. butanoyl-CoA:acetyl-CoA C-butanoyltransferase, EC 2.3.1.16, 2.3.1.9
   Acetyl-CoA + Butyryl-CoA <=> CoA + 3-Oxohexanoyl-CoA  (cytosol)
   Genes: CP017183_1_2038 or CP017183_1_3019 or CP017183_1_3497 or CP017183_1_4116

5. Octanoyl-CoA:acetyl-CoA C-acyltransferase, EC 2.3.1.16, 2.3.1.9
   Acetyl-CoA + Octanoyl-CoA <=> CoA + 3-Oxodecanoyl-CoA  (cytosol)
   Genes: CP017183_1_2038 or CP017183_1_3019 or CP017183_1_3497 or CP017183_1_4116

6. myristoyl-CoA:acetylCoA C-myristoyltransferase, EC 2.3.1.16, 2.3.1.9
   Acetyl-CoA + Myristoyl-CoA <=> CoA + 3-Oxopalmitoyl-CoA  (cytosol)
   Genes: CP017183_1_2038 or CP017183_1_3019 or CP017183_1_3497 or CP017183_1_4116

7. Decanoyl-CoA:acetyl-CoA C-acyltransferase, EC 2.3.1.16, 2.3.1.9
   Acetyl-CoA + Decanoyl-CoA <=> CoA + 3-Oxododecanoyl-CoA  (cytosol)
   Genes: CP017183_1_2038 or CP017183_1_3019 or CP017183_1_3497 or CP017183_1_4116

8. Hexanoyl-CoA:acetyl-CoA C-acyltransferase, EC 2.3.1.16, 2.3.1.9
   Acetyl-CoA + Hexanoyl-CoA <=> CoA + 3-Oxooctanoyl-CoA  (cytosol)
   Genes: CP017183_1_2038 or CP017183_1_3019 or CP017183_1_3497 or CP017183_1_4116

9. rxn03796, EC 2.3.1.16, 2.3.1.9
   CoA + Benzoyl acetyl-CoA <=> H+ + Acetyl-CoA + Benzoyl-CoA  (cytosol)
   Genes: CP017183_1_2038 or CP017183_1_3019 or CP017183_1_3497 or CP017183_1_4116

10. Acyl-CoA:acetyl-CoA C-acyltransferase, EC 2.3.1.16, 2.3.1.9
   Acetyl-CoA + Acyl-CoA <=> CoA + 3-Oxoacyl-CoA  (cytosol)
   Genes: CP017183_1_2038 or CP017183_1_3019 or CP017183_1_3497 or CP017183_1_4116

11. Lauroyl-CoA:acetyl-CoA C-acyltransferase, EC 2.3.1.16, 2.3.1.9
   Acetyl-CoA + Lauroyl-CoA <=> CoA + 3-Oxotetradecanoyl-CoA  (cytosol)
   Genes: CP017183_1_2038 or CP017183_1_3019 or CP017183_1_3497 or CP017183_1_4116

12. rxn07681, EC 2.3.1.16, 2.3.1.9
   Acetyl-CoA + OPC6-CoA <=> CoA + 3-Oxo-OPC8-CoA  (cytosol)
   Genes: CP017183_1_2038 or CP017183_1_3019 or CP017183_1_3497 or CP017183_1_4116

13. rxn07685, EC 2.3.1.16, 2.3.1.9
   Acetyl-CoA + OPC4-CoA <=> CoA + 3-Oxo-OPC6-CoA  (cytosol)
   Genes: CP017183_1_2038 or CP017183_1_3019 or CP017183_1_3497 or CP017183_1_4116

14. rxn07689, EC 2.3.1.16, 2.3.1.9
   Acetyl-CoA + (+)-7-Isojasmonic acid CoA <=> CoA + 3-Oxo-OPC4-CoA  (cytosol)
   Genes: CP017183_1_2038 or CP017183_1_3019 or CP017183_1_3497 or CP017183_1_4116

15. rxn07727, EC 2.3.1.16, 2.3.1.9
   Acetyl-CoA + (4Z,7Z,10Z,13Z,16Z,19Z)-Docosahexaenoyl-CoA <=> CoA + (6Z,9Z,12Z,15Z,18Z,21Z)-3-Oxotetracosahexa-6,9,12,15,18,21-enoyl-CoA  (cytosol)
   Genes: CP017183_1_2038 or CP017183_1_3019 or CP017183_1_3497 or CP017183_1_4116

16. rxn07743, EC 2.3.1.16, 2.3.1.9
   Acetyl-CoA + (4Z,7Z,10Z,13Z,16Z)-Docosapentaenoyl-CoA <=> CoA + (6Z,9Z,12Z,15Z,18Z)-3-Oxotetracosapenta-6,9,12,15,18-enoyl-CoA  (cytosol)
   Genes: CP017183_1_2038 or CP017183_1_3019 or CP017183_1_3497 or CP017183_1_4116

17. 7-methyl-3-oxo-6-octenoyl-CoA:acetyl-CoA C-acyltransferase, EC 2.3.1.16, 2.3.1.9
   CoA + 7-Methyl-3-oxo-6-octenoyl-CoA <=> Acetyl-CoA + 5-Methylhex-4-enoyl-CoA  (cytosol)
   Genes: CP017183_1_2038 or CP017183_1_3019 or CP017183_1_3497 or CP017183_1_4116

18. 3-methylcrotonyl-CoA:acetyl-CoA C-acyltransferase, EC 2.3.1.16, 2.3.1.9
   CoA + 5-Methyl-3-oxo-4-hexenoyl-CoA <=> H+ + Acetyl-CoA + Dimethylacryloyl-CoA  (cytosol)
   Genes: CP017183_1_2038 or CP017183_1_3019 or CP017183_1_3497 or CP017183_1_4116

19. Isopentenyl-diphosphate delta3-delta2-isomerase, EC 5.3.3.2
   Isopentenyldiphosphate <=> DMAPP  (cytosol)
   Genes: CP017183_1_3527

20. acetyl-CoA C-acyltransferase, putative / 3-ketoacyl-CoA thiolase, putative, EC 2.3.1.16, 2.3.1.9
   CoA + 3alpha,7alpha-Dihydroxy-5beta-24-oxocholestanoyl-CoA => Propionyl-CoA + Chenodeoxyglycocholoyl-CoA  (cytosol)
   Genes: CP017183_1_2038 or CP017183_1_3019 or CP017183_1_3497 or CP017183_1_4116

21. 3-ketoacyl-CoA thiolase, EC 2.3.1.16, 2.3.1.9
   CoA + 3-Oxostearoyl-CoA => H+ + Acetyl-CoA + Palmitoyl-CoA  (cytosol)
   Genes: CP017183_1_2038 or CP017183_1_3019 or CP017183_1_3497 or CP017183_1_4116

22. Isopentenyl phosphate isomerase, EC 5.3.3.2
   Isopentenyl phosphate <=> DMAP  (cytosol)
   Genes: CP017183_1_3527

Genes: CP017183_1_2038, CP017183_1_3019, CP017183_1_3497, CP017183_1_4116, CP017183_1_3527

Subsystem: mevalonate pathway II (archaea)